Transport, extracellular in Homo sapiens (part 43 of 94)
Subsystem of Male whole body metabolic reconstruction, Harvetta. (Digital-Metabolic-Twin-Centre/gpuGEM), a genome-scale metabolic model of Homo sapiens. It holds 17797 reactions and 281 genes.

- Phosphatidylserine [extracellular space] ⇌ Phosphatidylserine [cytosol]. Transport of Phosphatidylserine, no gene assigned. MetaNetX MNXR103316.
- R Total 2 Position [extracellular space] ⇌ R Total 2 Position [cytosol]. Rtotal2 Transport, no gene assigned. MetaNetX MNXR104102.
- Stearidonic acid [extracellular space] ⇌ Stearidonic acid [cytosol]. Fatty Acid Transport via Diffusion, no gene assigned. MetaNetX MNXR104604.
- 2 Sodium [extracellular space] + Taurocholic acid [extracellular space] → 2 Sodium [cytosol] + Taurocholic acid [cytosol]. Taurocholate Transport via Sodium Symport, encoded by SLC10A1 or SLC10A2. MetaNetX MNXR104743.
- Sodium [extracellular space] + Thymidine [extracellular space] → Sodium [cytosol] + Thymidine [cytosol]. Thymidine Transport in via Sodium Symport, encoded by SLC28A1 or SLC28A1 or SLC28A3. MetaNetX MNXR104819.
- Thymidine [extracellular space] → Thymidine [cytosol]. Thymd Transport, encoded by SLC29A2 or SLC29A1. MetaNetX MNXR104821.
- Thymine [extracellular space] ⇌ Thymine [cytosol]. Thymine Reversible Transport via Faciliated Diffusion, encoded by SLC29A2. MetaNetX MNXR104853.
- Eicosapentaenoic acid [extracellular space] ⇌ Eicosapentaenoic acid [cytosol]. Fatty Acid Transport via Diffusion, no gene assigned. MetaNetX MNXR104905.
- Testosterone [extracellular space] ⇌ Testosterone [cytosol]. Testosterone Transport, no gene assigned. MetaNetX MNXR104959.
- Thromboxane A2 [extracellular space] ⇌ Thromboxane A2 [cytosol]. Thromboxane A2 Transport, no gene assigned. MetaNetX MNXR104980.
- Uracil [extracellular space] ⇌ Uracil [cytosol]. Uracil Transport via Faciliated Diffusion, encoded by SLC29A2. MetaNetX MNXR105147.
- Uric acid [cytosol] → Uric acid [extracellular space]. Urate Export from Cytosol, no gene assigned. MetaNetX MNXR105145.
- H2O [extracellular space] + Urea [extracellular space] ⇌ H2O [cytosol] + Urea [cytosol]. "Urea, Water Symport", encoded by SLC5A1. MetaNetX MNXR105156.
- Urea [extracellular space] ⇌ Urea [cytosol]. Urea Transport via Facilitate Diffusion, encoded by SLC5A1. MetaNetX MNXR105156.
- Sodium [extracellular space] + Uridine [extracellular space] → Sodium [cytosol] + Uridine [cytosol]. Uridine Transport in via Sodium Symport, encoded by SLC28A1 or SLC28A1 or SLC28A3 or SLC28A2. MetaNetX MNXR105167.
- Cholesterol Ester [extracellular space] ⇌ Cholesterol Ester [cytosol]. Cholesterol Ester Transporter, no gene assigned. MetaNetX MNXR105236.
- "(24S)-7Alpha,24-Dihydroxycholesterol" [cytosol] ⇌ "(24S)-7Alpha,24-Dihydroxycholesterol" [extracellular space]. 24 Trihydroxy Cholesterol Transport, no gene assigned. MetaNetX MNXR105239.
- "7-a,27-Dihydroxycholesterol" [cytosol] ⇌ "7-a,27-Dihydroxycholesterol" [extracellular space]. 27 Trihydroxy Cholesterol Transport, no gene assigned. MetaNetX MNXR105241.
- D-Xylitol [extracellular space] ⇌ D-Xylitol [cytosol]. Xylitol Transport via Passive Diffusion, no gene assigned. MetaNetX MNXR105264.
- H2O [endoplasmic reticulum] + ATP [endoplasmic reticulum] + Bilirubin diglucuronide [endoplasmic reticulum] → ADP [endoplasmic reticulum] + Bilirubin diglucuronide [extracellular space] + Hydrogen Ion [endoplasmic reticulum] + Phosphate [endoplasmic reticulum]. ATP-Binding Cassette (ABC) Tcdb:3.A.1.208.9, encoded by ABCC3. MetaNetX MNXR96252.
- Uridine triphosphate [cytosol] ⇌ Uridine triphosphate [extracellular space]. Facilitated Diffusion, no gene assigned. MetaNetX MNXR105176.
- Hydrogen sulfide [cytosol] ⇌ Hydrogen sulfide [extracellular space]. Free Diffusion, no gene assigned. MetaNetX MNXR105404.
- Sodium [extracellular space] + Taurocholic acid [extracellular space] → Sodium [cytosol] + Taurocholic acid [cytosol]. Na (+)Bile Acid Symporter Active Transport, encoded by SLC10A1.
- Sodium [extracellular space] + Deoxyadenosine [extracellular space] → Sodium [cytosol] + Deoxyadenosine [cytosol]. Concentrative Nucleoside Transporter (Cnt) Tcdb:2.A.41.2.3, encoded by SLC28A1 or SLC28A3. MetaNetX MNXR105433.
- Sodium [extracellular space] + Deoxycytidine [extracellular space] → Sodium [cytosol] + Deoxycytidine [cytosol]. Concentrative Nucleoside Transporter (Cnt) Tcdb:2.A.41.2.3, encoded by SLC28A1 or SLC28A3. MetaNetX MNXR105434.
- Sodium [extracellular space] + Deoxyguanosine [extracellular space] → Sodium [cytosol] + Deoxyguanosine [cytosol]. Concentrative Nucleoside Transporter (Cnt) Tcdb:2.A.41.2.4, encoded by SLC28A2 or SLC28A3. MetaNetX MNXR105435.
- ATP [cytosol] ⇌ ATP [extracellular space]. ATP Exporter (ATP-E) Tcdb:9.A.6.1.1, no gene assigned. MetaNetX MNXR96140.
- Sodium [extracellular space] + Glycocholic acid [extracellular space] → Sodium [cytosol] + Glycocholic acid [cytosol]. Glycoside-Pentoside-Hexuronide (Gph):Cation Symporter Tcdb:2.A.28.1.1, encoded by SLC10A1.
- Phosphate [cytosol] → Phosphate [extracellular space]. Facilitated Diffusion (EC 4.2.1.1), no gene assigned.
- 2 Sodium [extracellular space] + Taurochenodesoxycholic acid [extracellular space] → 2 Sodium [cytosol] + Taurochenodesoxycholic acid [cytosol]. Glycoside-Pentoside-Hexuronide (Gph):Cation Symporter Tcdb:2.A.28.1.1, encoded by SLC10A1. MetaNetX MNXR105479.
- 2 Sodium [extracellular space] + Chenodeoxycholic acid glycine conjugate [extracellular space] → 2 Sodium [cytosol] + Chenodeoxycholic acid glycine conjugate [cytosol]. Glycoside-Pentoside-Hexuronide (Gph):Cation Symporter Tcdb:2.A.28.1.1, encoded by SLC10A1. MetaNetX MNXR105480.
- 2 Sodium [extracellular space] + Lithocholyltaurine [extracellular space] → 2 Sodium [cytosol] + Lithocholyltaurine [cytosol]. Glycoside-Pentoside-Hexuronide (Gph):Cation Symporter Tcdb:2.A.28.1.1, encoded by SLC10A1. MetaNetX MNXR105481.
- 2 Sodium [extracellular space] + Lithocholic acid glycine conjugate [extracellular space] → 2 Sodium [cytosol] + Lithocholic acid glycine conjugate [cytosol]. Glycoside-Pentoside-Hexuronide (Gph):Cation Symporter Tcdb:2.A.28.1.1, encoded by SLC10A1. MetaNetX MNXR105482.
- 2 Sodium [extracellular space] + Tauroursodeoxycholate [extracellular space] → 2 Sodium [cytosol] + Tauroursodeoxycholate [cytosol]. Glycoside-Pentoside-Hexuronide (Gph):Cation Symporter Tcdb:2.A.28.1.1, encoded by SLC10A1. MetaNetX MNXR105483.
- 2 Sodium [extracellular space] + Glycoursodeoxycholic acid [extracellular space] → 2 Sodium [cytosol] + Glycoursodeoxycholic acid [cytosol]. Glycoside-Pentoside-Hexuronide (Gph):Cation Symporter Tcdb:2.A.28.1.1, encoded by SLC10A1. MetaNetX MNXR105484.
- 2 Sodium [extracellular space] + Sulfochenodeoxycholate [extracellular space] → 2 Sodium [cytosol] + Sulfochenodeoxycholate [cytosol]. Glycoside-Pentoside-Hexuronide (Gph):Cation Symporter Tcdb:2.A.28.1.1, encoded by SLC10A1. MetaNetX MNXR105485.
- 2 Sodium [extracellular space] + Ascorbic acid [extracellular space] → 2 Sodium [cytosol] + Ascorbic acid [cytosol]. Nucleobase:Cation Symporter-2 (Ncs2) Tcdb:2.A.40.6.1, encoded by SLC23A1.
- Sodium [extracellular space] + Deoxyuridine [extracellular space] → Sodium [cytosol] + Deoxyuridine [cytosol]. Concentrative Nucleoside Transporter (Cnt) Tcdb:2.A.41.2.3, encoded by SLC28A1 or SLC28A3. MetaNetX MNXR106295.
- Sodium [extracellular space] + Deoxyinosine [extracellular space] → Sodium [cytosol] + Deoxyinosine [cytosol]. Concentrative Nucleoside Transporter (Cnt) Tcdb:2.A.41.2.4, encoded by SLC28A2 or SLC28A3. MetaNetX MNXR106296.
- 1.5 Sodium [extracellular space] + Phosphate [extracellular space] ⇌ Phosphate [cytosol] + 1.5 Sodium [cytosol]. Phosphate Transport In/Out via Na+ Symporter, encoded by SLC20A1 or SLC20A2. MetaNetX MNXR102875.
- 2 Sodium [extracellular space] + Phosphate [extracellular space] ⇌ Phosphate [cytosol] + 2 Sodium [cytosol]. Phosphate Transport In/Out via Two Na+ Symporter, encoded by SLC34A3. MetaNetX MNXR102876.
- H2O [cytosol] + ATP [cytosol] + 2 Sodium [extracellular space] + Ascorbic acid [extracellular space] → Hydrogen Ion [cytosol] + ADP [cytosol] + Phosphate [cytosol] + 2 Sodium [cytosol] + Ascorbic acid [cytosol]. Transport of L-Ascorbate by Svct1 Or Svct2 Transporter, encoded by SLC23A1 or SLC23A2. MetaNetX MNXR96046.
- H2O [cytosol] + ATP [cytosol] + 2 Sodium [extracellular space] + D-Galactose [extracellular space] → Hydrogen Ion [cytosol] + ADP [cytosol] + Phosphate [cytosol] + 2 Sodium [cytosol] + D-Galactose [cytosol]. Transport of D-Galactose from Extracellular Space to Cytosol of Mucosal Cells in Small Intestine, encoded by SLC5A1. MetaNetX MNXR100011.
- H2O [cytosol] + ATP [cytosol] + 2 Sodium [extracellular space] + D-Glucose [extracellular space] → Hydrogen Ion [cytosol] + ADP [cytosol] + Phosphate [cytosol] + 2 Sodium [cytosol] + D-Glucose [cytosol]. Transport of D-Glucose from Extracellular Space to Cytosol of Mucosal Cells in Small Intestine, encoded by SLC5A1. MetaNetX MNXR100225.
- ATP [cytosol] + CoA [cytosol] + Linoleic acid [extracellular space] → AMP [cytosol] + Pyrophosphate [cytosol] + Linoleoyl-CoA [cytosol]. Uptake of Linoleic Acid, encoded by SLC27A4. MetaNetX MNXR101075.
- 2 Sodium [extracellular space] + Adenosine [extracellular space] → 2 Sodium [cytosol] + Adenosine [cytosol]. Adenosine Transport (1:2 Na/Adn Symport), encoded by SLC28A3.
- H2O [cytosol] + ATP [cytosol] + 2 Sodium [extracellular space] + Biotin [extracellular space] → Hydrogen Ion [cytosol] + ADP [cytosol] + Phosphate [cytosol] + 2 Sodium [cytosol] + Biotin [cytosol]. Biotin Transport via Sodium Symport, encoded by SLC5A6.
- H2O + Cholesterol Ester → Hydrogen Ion + Cholesterol + R Total in the extracellular space. Hydrolysis of Cholesterol Ester by Cholesterol Esterase, encoded by LIPA.
- R Total [extracellular space] ⇌ R Total [cytosol]. Rtotal Transport, no gene assigned. MetaNetX MNXR104110.
- ATP [cytosol] + CoA [cytosol] + R Total [extracellular space] → AMP [cytosol] + Pyrophosphate [cytosol] + R Total Coenzyme A [cytosol]. Uptake of Rtotal, encoded by SLC27A4. MetaNetX MNXR104109.
- Cholesterol [extracellular space] ⇌ Cholesterol [cytosol]. Vesicular Transport, no gene assigned.
- H2O [cytosol] + ATP [cytosol] + Cholesterol [cytosol] → Hydrogen Ion [cytosol] + ADP [cytosol] + Phosphate [cytosol] + Cholesterol [extracellular space]. Cholesterol Efflux (ATP Depedent), encoded by STARD3. MetaNetX MNXR96713.
- 2 Sodium [extracellular space] + Cytidine [extracellular space] → 2 Sodium [cytosol] + Cytidine [cytosol]. Cytidine Transport (1:2 Na/Cytd Symport), encoded by SLC28A3.
- Ubiquinone-1 [extracellular space] ⇌ Ubiquinone-1 [cytosol]. Transport of Q10, no gene assigned. MetaNetX MNXR97066.
- H2O + Flavin Mononucleotide → Phosphate + Riboflavin in the extracellular space. "Acid Phosphatase (FMN), Extracellular", encoded by ACP1 or ACP1 or ACP1 or ALPI.
- H2O [cytosol] + ATP [cytosol] + Riboflavin [extracellular space] → Hydrogen Ion [cytosol] + ADP [cytosol] + Phosphate [cytosol] + Riboflavin [cytosol]. Riboflavin Transport (ATP Dependent), encoded by SLC52A3. MetaNetX MNXR104031.
- Riboflavin [extracellular space] ⇌ Riboflavin [cytosol]. Postulated Transport Reaction, no gene assigned. MetaNetX MNXR104033.
- H2O [cytosol] + ATP [cytosol] + Riboflavin [cytosol] → Hydrogen Ion [cytosol] + ADP [cytosol] + Phosphate [cytosol] + Riboflavin [extracellular space]. Secretion of Riboflavin, encoded by SLC52A2 or SLC52A1.
- 2 Sodium [extracellular space] + Guanosine [extracellular space] → 2 Sodium [cytosol] + Guanosine [cytosol]. Guanosine Transport in via Sodium (1:2) Symport, encoded by SLC28A3.
- 2 Sodium [extracellular space] + Inosine [extracellular space] → 2 Sodium [cytosol] + Inosine [cytosol]. Inosine Transport in via Sodium (1:2) Symport, encoded by SLC28A3.
- Heme [cytosol] → Heme [extracellular space]. Release of Heme into the Blood, encoded by SLC46A1 or FLVCR1.
- H2O [cytosol] + ATP [cytosol] + 2 Sodium [extracellular space] + Pantothenic acid [extracellular space] → Hydrogen Ion [cytosol] + ADP [cytosol] + Phosphate [cytosol] + 2 Sodium [cytosol] + Pantothenic acid [cytosol]. Pantothenate Sodium Symporter Ii, encoded by SLC5A6.
- ATP [cytosol] + CoA [cytosol] + R Total 2 Position [extracellular space] → AMP [cytosol] + Pyrophosphate [cytosol] + R Total 2 Coenzyme A [cytosol]. Uptake of Rtotal2, encoded by SLC27A4. MetaNetX MNXR104101.
- 2 Sodium [extracellular space] + Thymidine [extracellular space] → 2 Sodium [cytosol] + Thymidine [cytosol]. Thymidine Transport (1:2 Na/Thymd Symport), encoded by SLC28A3.
- 2 Sodium [extracellular space] + Uridine [extracellular space] → 2 Sodium [cytosol] + Uridine [cytosol]. Transport of Uridine via Sodium Symport (1:2), encoded by SLC28A3.
- AICAR [extracellular space] ⇌ AICAR [cytosol]. Transport of 5-Amino-1- (5-Phospho-D-Ribosyl)Imidazole-4-Carboxamide, no gene assigned. MetaNetX MNXR95641.
- Iduronic acid [extracellular space] ⇌ Iduronic acid [cytosol]. Transport of L-Iduronate, no gene assigned. MetaNetX MNXR100805.
- 3-Hydroxyanthranilic acid [extracellular space] ⇌ 3-Hydroxyanthranilic acid [cytosol]. Transport of 3-Hydroxyanthranilate, no gene assigned.
- O-Phosphoethanolamine [extracellular space] ⇌ O-Phosphoethanolamine [cytosol]. Transport of Ethanolamine Phosphate, no gene assigned.
- D-Glucuronic acid [extracellular space] ⇌ D-Glucuronic acid [cytosol]. Transport of D-Glucuronate, no gene assigned.
- Uridine diphosphate glucuronic acid [extracellular space] ⇌ Uridine diphosphate glucuronic acid [cytosol]. Transport of UDP-Glucuronate, no gene assigned.
- Inosinic acid [extracellular space] ⇌ Inosinic acid [cytosol]. Transport of IMP, no gene assigned.
- Orotidylic acid [extracellular space] ⇌ Orotidylic acid [cytosol]. Transport of Orotidylic Acid, no gene assigned.
- H2O [extracellular space] + Glycerol [extracellular space] ⇌ H2O [cytosol] + Glycerol [cytosol]. Water And Glycerol Transport by Aqp, encoded by AQP3 or AQP7 or AQP9 or AQP10.
- ATP [cytosol] + CoA [cytosol] + Tetracosanoic acid [extracellular space] → AMP [cytosol] + Pyrophosphate [cytosol] + Tetracosanoyl-CoA [cytosol]. Lignocerate Transport by FATP, encoded by SLC27A1 or SLC27A2.
- H2O [cytosol] + ATP [cytosol] + Taurocholic acid [extracellular space] → Hydrogen Ion [cytosol] + ADP [cytosol] + Phosphate [cytosol] + Taurocholic acid [cytosol]. Bile Acid Transport by ABCa8, encoded by ABCA8.
- Vitamin A [extracellular space] → Vitamin A [cytosol]. Retinol Trasnport by Stra6, encoded by (RBP4 and STRA6 and RBP1) or (RBP4 and STRA6 and RBP2). MetaNetX MNXR104012.
- Folic acid [extracellular space] → Folic acid [cytosol]. Folate Transport by Folate Receptors, encoded by FOLR1 or FOLR2 or FOLR3. MetaNetX MNXR105408.
- NADH + CO2 + Ammonia + "5,10-Methylene-THF" → NAD + Glycine + Tetrahydrofolic acid in the mitochondrion. Glycine Synthase (Ec 2.1.2.10), encoded by AMT.
- Sodium [cytosol] + L-Acetylcarnitine [cytosol] ⇌ Sodium [extracellular space] + L-Acetylcarnitine [extracellular space]. Transport of O-Acetylcarnitine, encoded by SLC22A5.
- Sodium [cytosol] + Propionylcarnitine [cytosol] → Sodium [extracellular space] + Propionylcarnitine [extracellular space]. Transport of O-Propanoylcarnitine, encoded by SLC22A5.
- Propionylcarnitine [cytosol] ⇌ Propionylcarnitine [extracellular space]. "Transport of O-Propanoylcarnitine, Sodium Symport", no gene assigned.
- Glycerol 2-Phosphate ⇌ Glycerol 3-phosphate in the cytosol. Formation of Glycerol-3-Phosphate, no gene assigned.
- Sodium [cytosol] + Tetradecenoylcarnitine [cytosol] ⇌ Sodium [extracellular space] + Tetradecenoylcarnitine [extracellular space]. "Transport of Tetradecanoyl Carnitine, Sodium Symport", no gene assigned.
- H2O [cytosol] + ATP [cytosol] + 12(S)-HPETE [cytosol] → Hydrogen Ion [cytosol] + ADP [cytosol] + Phosphate [cytosol] + 12(S)-HPETE [extracellular space]. "Transport of 12-Hydroperoxyeicosa-5, 8, 10, 14-Tetraenoate, by FATP", no gene assigned.
- 4-Acetamidobutanoic acid [extracellular space] ⇌ 4-Acetamidobutanoic acid [cytosol]. Diffusion of 4-Acetamidobutanoate, no gene assigned.
- 5(S)-Hydroperoxyeicosatetraenoic acid [cytosol] ⇌ 5(S)-Hydroperoxyeicosatetraenoic acid [extracellular space]. "Transport of 5(S)-HPETE, Diffusion", no gene assigned.
- 7-Dehydrocholesterol [cytosol] ⇌ 7-Dehydrocholesterol [extracellular space]. "Transport of Cholesta-5, 7-Dien-3Beta-Ol, Diffusion", no gene assigned.
- Sodium [cytosol] + N-Acetyl-L-methionine [cytosol] ⇌ Sodium [extracellular space] + N-Acetyl-L-methionine [extracellular space]. "Transport of N-Acetylmethionine, Extracellular", encoded by SLC13A3.
- H2O [cytosol] + ATP [cytosol] + "14,15-Epoxy-5,8,11-eicosatrienoic acid" [cytosol] → Hydrogen Ion [cytosol] + ADP [cytosol] + Phosphate [cytosol] + "14,15-Epoxy-5,8,11-eicosatrienoic acid" [extracellular space]. "Transport of 14, 15-EET, Active Transport", no gene assigned.
- H2O [cytosol] + ATP [cytosol] + "(12S)-12-hydroxyheptadeca-5,8,10-trienoic acid (12S-HHT)" [cytosol] → Hydrogen Ion [cytosol] + ADP [cytosol] + Phosphate [cytosol] + "(12S)-12-hydroxyheptadeca-5,8,10-trienoic acid (12S-HHT)" [extracellular space]. "Transport of 12S-HHT, FATP", no gene assigned.
- Eicosadienoic acid [cytosol] ⇌ Eicosadienoic acid [extracellular space]. "Transport of Cis, Cis-11, 14-Eicosadienoyl Coenzyme A, Diffusion", no gene assigned.
- Elaidic carnitine [cytosol] ⇌ Elaidic carnitine [extracellular space]. Transport of Elaidic Carnitine by Diffusion, no gene assigned.
- Hexanoyl-CoA [cytosol] ⇌ Hexanoyl-CoA [extracellular space]. "Transport of Hexanoate, Cytosol", no gene assigned.
- Mevalonic acid [cytosol] ⇌ Mevalonic acid [extracellular space]. Transport of (R)-Mevalonate, no gene assigned.
- N-(o)-Hydroxyarginine [cytosol] ⇌ N-(o)-Hydroxyarginine [extracellular space]. "Transport of N- (Omega)-Hydroxyarginine, Diffusion", no gene assigned.
- Phenylacetic acid [cytosol] ⇌ Phenylacetic acid [extracellular space]. Transport of Phenylacetate by Diffusion, no gene assigned.
- Prostaglandin I2 ⇌ 15-Keto-Prostaglandin F2A in the cytosol. Formation of Prostaglandin I2, no gene assigned.
- H2O [cytosol] + ATP [cytosol] + Estriol [cytosol] → Hydrogen Ion [cytosol] + ADP [cytosol] + Phosphate [cytosol] + Estriol [extracellular space]. Transport of Estriol, no gene assigned.
- Metanephrine [extracellular space] ⇌ Metanephrine [cytosol]. Transport of Metanephrine, no gene assigned.
- Trehalose [extracellular space] ⇌ Trehalose [cytosol]. "Transport of Trehalose, Reversible", no gene assigned.
- Maltotetraose [extracellular space] ⇌ Maltotetraose [cytosol]. "Transport of Maltotetraose, Reversible", no gene assigned.
- L-Prolinylglycine [cytosol] ⇌ L-Prolinylglycine [extracellular space]. Transport of Prolylglycine, no gene assigned.
- Tetrahydrobiopterin [cytosol] ⇌ Tetrahydrobiopterin [extracellular space]. "Transport of 5,6,7,8-Tetrahydrobiopterin", no gene assigned.
- Erucic acid [cytosol] ⇌ Erucic acid [extracellular space]. Ce2512Te, no gene assigned.
- F1Alpha [extracellular space] ⇌ F1Alpha [compartment l]. "Transport of F1Alpha, Lysosomal", no gene assigned.
- "Phosphorylase-Limit Dextrin (Glycogenin-1,6{4[1,4-Glc], 4[1,4-Glc]})" [cytosol] ⇌ "Phosphorylase-Limit Dextrin (Glycogenin-1,6{4[1,4-Glc], 4[1,4-Glc]})" [extracellular space]. Transport of Phosphorylase-Limit Dextrin, no gene assigned.
- Sodium [cytosol] + "3a,7a-Dihydroxycoprostanic acid" [cytosol] ⇌ Sodium [extracellular space] + "3a,7a-Dihydroxycoprostanic acid" [extracellular space]. "Transport of 3Alpha, 7Alpha-Dihydroxy-5Beta-Cholestanate, Sodium Symport", no gene assigned.
- CO2 [extracellular space] ⇌ CO2 [cytosol]. CO2 Transporter via Diffusion, no gene assigned. MetaNetX MNXR96810.
- H2O [extracellular space] ⇌ H2O [cytosol]. H2O Transport via Diffusion, no gene assigned. MetaNetX MNXR98641.
- Oxygen [extracellular space] ⇌ Oxygen [cytosol]. O2 Transport (Diffusion), no gene assigned. MetaNetX MNXR102090.
- Guanine [extracellular space] ⇌ Guanine [cytosol]. Transport of Guanine, encoded by SLC29A2. MetaNetX MNXR100465.
- Hypoxanthine [extracellular space] ⇌ Hypoxanthine [cytosol]. Hypoxanthine Transport, encoded by SLC29A2. MetaNetX MNXR100749.
- D-Xylose [extracellular space] ⇌ D-Xylose [cytosol]. D-Xylose Reversible Transport, no gene assigned. MetaNetX MNXR105270.
- Pyridoxamine [extracellular space] ⇌ Pyridoxamine [cytosol]. Transport of Pyridoxamine via Diffusion, no gene assigned. MetaNetX MNXR103358.
- H2O [cytosol] + ATP [cytosol] + PC(18:1(9Z)e/2:0) [cytosol] → Hydrogen Ion [cytosol] + ADP [cytosol] + Phosphate [cytosol] + PC(18:1(9Z)e/2:0) [extracellular space]. Transport of 1-Alkyl 2-Acteylglycerol 3-Phosphocholine, encoded by ABCB4 or ABCA1 or ATP8B1 or ATP8B2 or ATP10A.
- 1-Phosphatidyl-1D-Myo-Inositol [cytosol] → 1-Phosphatidyl-1D-Myo-Inositol [extracellular space]. Transport of 1-Phosphatidyl-1D-Myo-Inositol, no gene assigned.
- LysoPC(O-18:0) [extracellular space] → LysoPC(O-18:0) [cytosol]. "1-Alkyl 2-Acylglycerol 3-Phosphocholine Transport, Vescicular", no gene assigned.
- 2-Hydroxy-Glutarate [cytosol] → 2-Hydroxy-Glutarate [extracellular space]. "Transport of 2-Hydroxy-Glutarate, Extracellular", no gene assigned.
- Glutaric acid [cytosol] → Glutaric acid [extracellular space]. "Transport of Glutarate, Extracellular", no gene assigned.
- H2O [cytosol] + ATP [cytosol] + "Trans,Cis,Cis-2,11,14-Eicosatrienoic Acid" [cytosol] → Hydrogen Ion [cytosol] + ADP [cytosol] + Phosphate [cytosol] + "Trans,Cis,Cis-2,11,14-Eicosatrienoic Acid" [extracellular space]. "Transport of Trans, Cis, Cis-2, 11, 14-Eicosatrienoic Acid", no gene assigned.
- Agmatine [cytosol] ⇌ Agmatine [extracellular space]. Transport of Agmatinium into Extracellular Space, encoded by SLC22A2.
- H2O [cytosol] + ATP [cytosol] + Dihydroandrosterone [cytosol] → Hydrogen Ion [cytosol] + ADP [cytosol] + Phosphate [cytosol] + Dihydroandrosterone [extracellular space]. "Transport of 5Alpha-Androstane-3Alpha, 17Beta-Diol, Extracellular", encoded by ABCB1.
- Methylamine [cytosol] ⇌ Methylamine [extracellular space]. Facilitated Diffusion via Aquaporin into Extracellular Space, encoded by AQP8.
- N8-Acetylspermidine [cytosol] ⇌ N8-Acetylspermidine [extracellular space]. "N (8)-Acetylspermidinium Transport, Cytosol", encoded by SLC22A1.
- (R)-Salsolinol [cytosol] ⇌ (R)-Salsolinol [extracellular space]. Facilitated Diffusion Through Uniport Oct2 into Extracellular Space, encoded by SLC22A2.
- H2O [cytosol] + ATP [cytosol] + Protoporphyrin IX [cytosol] → Hydrogen Ion [cytosol] + ADP [cytosol] + Phosphate [cytosol] + Protoporphyrin IX [extracellular space]. Transport by ABCg2 into Extracellular Space, encoded by ABCG2.
- Sodium [extracellular space] + Selenomethionine [extracellular space] → Sodium [cytosol] + Selenomethionine [cytosol]. Transport in via Sodium Symport into Extracellular Space, encoded by SLC38A1 or SLC6A14 or SLC38A2 or SLC22A5 or (SLC6A19 and CLTRN) or (SLC6A19 and ACE2).
- Selenomethionine [extracellular space] ⇌ Selenomethionine [cytosol]. Assumed Passive Diffusion into Extracellular Space, no gene assigned.
- "5,10-Methylene-THF" [extracellular space] → "5,10-Methylene-THF" [cytosol]. Transport by Folr into Extracellular Space, encoded by FOLR1 or FOLR2 or FOLR3.
- Dihydrobiopterin [extracellular space] ⇌ Dihydrobiopterin [cytosol]. Transport by Ent1/Ent2 into Extracellular Space, encoded by SLC29A2 or SLC29A1.
- "3,4-Dihydroxybenzeneacetic acid" [cytosol] ⇌ "3,4-Dihydroxybenzeneacetic acid" [extracellular space]. " (3, 4-Dihydroxyphenyl)Acetate (Dopac) Transport, Cytosol", encoded by SLC22A8 or SLC22A6.
- "3,4-Dihydroxymandelic acid" [cytosol] ⇌ "3,4-Dihydroxymandelic acid" [extracellular space]. "3, 4-Dihydroxymandelate Transport, Cytosol", encoded by SLC22A8 or SLC22A6.
- 5-Methoxytryptophol [cytosol] ⇌ 5-Methoxytryptophol [extracellular space]. "5-Methoxytryptophol Transport, Cytosol", encoded by SLC22A8 or SLC22A6.
- Uroporphyrin I [cytosol] ⇌ Uroporphyrin I [extracellular space]. Assumed Passive Diffusion into Extracellular Space, no gene assigned.
- Coproporphyrin III [cytosol] → Coproporphyrin III [extracellular space]. Passive Diffusion into Extracellular Space, no gene assigned.
- Porphobilinogen [cytosol] ⇌ Porphobilinogen [extracellular space]. Assumed Passive Diffusion into Extracellular Space, no gene assigned.
- D-Xylulose [cytosol] ⇌ D-Xylulose [extracellular space]. Assumed Passive Diffusion into Extracellular Space, no gene assigned.
- Gluconic acid [extracellular space] ⇌ Gluconic acid [cytosol]. Assumed Passive Diffusion into Extracellular Space, no gene assigned.
- Malondialdehyde [cytosol] ⇌ Malondialdehyde [extracellular space]. Assumed Passive Diffusion into Extracellular Space, no gene assigned.
- Imidazoleacetic acid [extracellular space] ⇌ Imidazoleacetic acid [cytosol]. Assumed Passive Diffusion into Extracellular Space, no gene assigned.
- Sphinganine [extracellular space] ⇌ Sphinganine [cytosol]. Passive Diffusion into Extracellular Space, no gene assigned.
- 2-Arachidonylglycerol [cytosol] ⇌ 2-Arachidonylglycerol [extracellular space]. Assumed Passive Diffusion into Extracellular Space, no gene assigned.
- H2O [cytosol] + ATP [cytosol] + 5-S-Glutathionyl-Dopamine [cytosol] → Hydrogen Ion [cytosol] + ADP [cytosol] + Phosphate [cytosol] + 5-S-Glutathionyl-Dopamine [extracellular space]. Transport of 5-S-Glutathionyl-Dopamine, encoded by RALBP1 or ABCC1.
- "1,2-Dehydrosalsolinol" [cytosol] ⇌ "1,2-Dehydrosalsolinol" [extracellular space]. "Transport of 6, 7-Dihydroxy-1, 2, 3, 4-Tetrahydroisoquinoline", no gene assigned.
- Ganglioside GA1 (d18:1/12:0) [extracellular space] → Ganglioside GA1 (d18:1/12:0) [compartment l]. Ganglioside Ga1 (Asialo Gm1) Endocytosis, no gene assigned.
- Caproate (6:0) [extracellular space] ⇌ Caproate (6:0) [cytosol]. HMR_0167, encoded by SLC27A6 or FABP3 or SLC27A1 or CD36 or SLC27A3 or FABP2 or FABP1 or FABP7 or FABP5 or SLC27A4 or FABP6 or FABP4 or FABP12 or FABP9.
- D-Glucosyl-N-Acylsphingosine [cytosol] ⇌ D-Glucosyl-N-Acylsphingosine [extracellular space]. HMR_0770 (EC 2.4.99.9), encoded by GLTP.
- 2 Sodium [extracellular space] + D-Galactose [extracellular space] → 2 Sodium [cytosol] + D-Galactose [cytosol]. HMR_8877, encoded by SLC5A1.
- 2 Sodium [extracellular space] + D-Glucose [extracellular space] → 2 Sodium [cytosol] + D-Glucose [cytosol]. HMR_8884, encoded by SLC5A1.
- "Alpha-D-Glucose 1,6-bisphosphate" [cytosol] ⇌ "Alpha-D-Glucose 1,6-bisphosphate" [extracellular space]. HMR_9187, no gene assigned.
- D-Serine [extracellular space] → D-Serine [cytosol]. HMR_9191 (EC 1.2.1.36), encoded by SLC7A10 or SLC3A2.
- Alloxan [cytosol] ⇌ Alloxan [extracellular space]. HMR_9639 (EC 2.1.1.43), no gene assigned.
- H2O [cytosol] + ATP [cytosol] + "Cholic acid-24glucuronide, CA-24G" [cytosol] → Hydrogen Ion [cytosol] + ADP [cytosol] + Phosphate [cytosol] + "Cholic acid-24glucuronide, CA-24G" [extracellular space]. Glucuronidated bile acid excretion (CA-24G), encoded by ABCC3 or ABCC3 or ABCC3 or ABCC2 or ABCG2.
- "Cholic acid-24glucuronide, CA-24G" [cytosol] ⇌ "Cholic acid-24glucuronide, CA-24G" [endoplasmic reticulum]. Glucuronidated Compound Transport (CA-24G), no gene assigned.
- H2O [cytosol] + ATP [cytosol] + "Chenodeoxycholic acid-24glucuronide, CDCA-24G" [cytosol] → Hydrogen Ion [cytosol] + ADP [cytosol] + Phosphate [cytosol] + "Chenodeoxycholic acid-24glucuronide, CDCA-24G" [extracellular space]. Glucuronidated bile acid excretion (CDCA-24G), encoded by ABCC3 or ABCB11 or ABCC3 or ABCC3 or ABCC2 or ABCG2.
- "Chenodeoxycholic acid-24glucuronide, CDCA-24G" [cytosol] ⇌ "Chenodeoxycholic acid-24glucuronide, CDCA-24G" [endoplasmic reticulum]. Glucuronidated Compound Transport (CDCA-24G), no gene assigned.
- H2O [cytosol] + ATP [cytosol] + "Chenodeoxycholic acid-3glucuronide, CDCA-3G" [cytosol] → Hydrogen Ion [cytosol] + ADP [cytosol] + Phosphate [cytosol] + "Chenodeoxycholic acid-3glucuronide, CDCA-3G" [extracellular space]. Glucuronidated bile acid excretion (CDCA-3G), encoded by ABCC3 or ABCB11 or ABCC3 or ABCC3 or ABCC2 or ABCG2.
- "Chenodeoxycholic acid-3glucuronide, CDCA-3G" [cytosol] ⇌ "Chenodeoxycholic acid-3glucuronide, CDCA-3G" [endoplasmic reticulum]. Glucuronidated Compound Transport (CDCA-3G), no gene assigned.
- H2O [cytosol] + ATP [cytosol] + "Deoxycholic acid-24glucuronide, CDA-24G" [cytosol] → Hydrogen Ion [cytosol] + ADP [cytosol] + Phosphate [cytosol] + "Deoxycholic acid-24glucuronide, CDA-24G" [extracellular space]. Glucuronidated bile acid excretion (DCA-24g), encoded by ABCC3 or ABCB11 or ABCC3 or ABCC3 or ABCC2 or ABCG2.
- "Deoxycholic acid-24glucuronide, CDA-24G" [cytosol] ⇌ "Deoxycholic acid-24glucuronide, CDA-24G" [endoplasmic reticulum]. Glucuronidated Compound Transport (DCA-24g), no gene assigned.
- H2O [cytosol] + ATP [cytosol] + Deoxycholic acid 3-glucuronide [cytosol] → Hydrogen Ion [cytosol] + ADP [cytosol] + Phosphate [cytosol] + Deoxycholic acid 3-glucuronide [extracellular space]. Glucuronidated bile acid excretion (DCA-3G), encoded by ABCC3 or ABCB11 or ABCC3 or ABCC3 or ABCC2 or ABCG2.
- Deoxycholic acid 3-glucuronide [cytosol] ⇌ Deoxycholic acid 3-glucuronide [endoplasmic reticulum]. Glucuronidated Compound Transport (DCA-3G), no gene assigned.
- H2O [cytosol] + ATP [cytosol] + "Hyocholic acid-24glucuronide, HCA-24G" [cytosol] → Hydrogen Ion [cytosol] + ADP [cytosol] + Phosphate [cytosol] + "Hyocholic acid-24glucuronide, HCA-24G" [extracellular space]. Glucuronidated bile acid excretion (HCA-24G), encoded by ABCC3 or ABCB11 or ABCC3 or ABCC3 or ABCC2 or ABCG2.
- "Hyocholic acid-24glucuronide, HCA-24G" [cytosol] ⇌ "Hyocholic acid-24glucuronide, HCA-24G" [endoplasmic reticulum]. Glucuronidated Compound Transport (HCA-24G), no gene assigned.
- H2O [cytosol] + ATP [cytosol] + "Hyocholic acid-6glucuronide, HCA-6G" [cytosol] → Hydrogen Ion [cytosol] + ADP [cytosol] + Phosphate [cytosol] + "Hyocholic acid-6glucuronide, HCA-6G" [extracellular space]. Glucuronidated bile acid excretion (HCA-6G), encoded by ABCC3 or ABCB11 or ABCC3 or ABCC3 or ABCC2 or ABCG2.
- "Hyocholic acid-6glucuronide, HCA-6G" [cytosol] ⇌ "Hyocholic acid-6glucuronide, HCA-6G" [endoplasmic reticulum]. Glucuronidated Compound Transport (HCA-6G), no gene assigned.
- Secalciferol [cytosol] → Secalciferol [extracellular space]. "24, 25-Dihydroxyvitamin D3 Transport from Cytoplasm", no gene assigned. MetaNetX MNXR94734.
- "3,4-Dihydroxyphenylglycol" [cytosol] ⇌ "3,4-Dihydroxyphenylglycol" [extracellular space]. "3, 4-Dihydroxyphenylethyleneglycol Transport (Diffusion)", no gene assigned. MetaNetX MNXR94834.
- 4-Methylpentanal [cytosol] ⇌ 4-Methylpentanal [extracellular space]. 4-Methylpentanal Transport, no gene assigned. MetaNetX MNXR95036.
- H2O [cytosol] + ATP [cytosol] + 5-alpha-Dihydrotestosterone glucuronide [cytosol] → Hydrogen Ion [cytosol] + ADP [cytosol] + Phosphate [cytosol] + 5-alpha-Dihydrotestosterone glucuronide [extracellular space]. Glucuronidated Compound Transport, encoded by ABCC1. MetaNetX MNXR95056.
- Hydrogen Ion [extracellular space] + Acetic acid [extracellular space] ⇌ Hydrogen Ion [cytosol] + Acetic acid [cytosol]. Acetate Reversible Transport via Proton Symport, no gene assigned. MetaNetX MNXR95429.
- Hydrogen Ion [cytosol] + 2 Sodium [extracellular space] + L-Alanine [extracellular space] ⇌ Hydrogen Ion [extracellular space] + 2 Sodium [cytosol] + L-Alanine [cytosol]. "Alanine Transport (Na, H Coupled)", encoded by SLC38A5 or SLC38A3. MetaNetX MNXR95705.
- L-Alanine [extracellular space] + L-Glutamine [cytosol] ⇌ L-Alanine [cytosol] + L-Glutamine [extracellular space]. L-Alanine/Glutamine Reversible Antiport, encoded by SLC3A2 and SLC7A10. MetaNetX MNXR95689.
- L-Alanine [extracellular space] + Glycine [cytosol] ⇌ L-Alanine [cytosol] + Glycine [extracellular space]. L-Alanine/Glycine Reversible Antiport, encoded by SLC7A10 and SLC3A2. MetaNetX MNXR95691.
- Sodium [extracellular space] + L-Alanine [cytosol] + Glycine [extracellular space] → Sodium [cytosol] + L-Alanine [extracellular space] + Glycine [cytosol]. Y+Lat2 Utilized Transport, encoded by SLC7A6. MetaNetX MNXR105614.
- Sodium [extracellular space] + L-Alanine [extracellular space] + L-Asparagine [cytosol] → Sodium [cytosol] + L-Alanine [cytosol] + L-Asparagine [extracellular space]. L-Alanine/L-Asparagine Na-Dependent Exchange (Ala-L In), encoded by SLC1A5. MetaNetX MNXR95680.
- Sodium [extracellular space] + L-Alanine [cytosol] + L-Methionine [extracellular space] → Sodium [cytosol] + L-Alanine [extracellular space] + L-Methionine [cytosol]. Y+Lat2 Utilized Transport, encoded by SLC7A6. MetaNetX MNXR105660.
- Sodium [extracellular space] + L-Alanine [extracellular space] → Sodium [cytosol] + L-Alanine [cytosol]. Alanine-Sodium Symporter, encoded by SLC38A2 or SLC7A2 or SLC6A14 or SLC7A1 or SLC38A1 or SLC38A4 or SLC7A3 or (SLC6A19 and CLTRN) or (SLC6A19 and ACE2). MetaNetX MNXR95692.
- Sodium [extracellular space] + L-Alanine [cytosol] + L-Tryptophan [extracellular space] → Sodium [cytosol] + L-Alanine [extracellular space] + L-Tryptophan [cytosol]. Y+Lat2 Utilized Transport, encoded by SLC7A6. MetaNetX MNXR105675.
- Sodium [extracellular space] + L-Alanine [extracellular space] + Glycine [cytosol] → Sodium [cytosol] + L-Alanine [cytosol] + Glycine [extracellular space]. Y+Lat2 Utilized Transport, encoded by SLC7A6. MetaNetX MNXR105629.
- Sodium [extracellular space] + L-Alanine [cytosol] + L-Phenylalanine [extracellular space] → Sodium [cytosol] + L-Alanine [extracellular space] + L-Phenylalanine [cytosol]. Y+Lat2 Utilized Transport, encoded by SLC7A6. MetaNetX MNXR105690.
- Sodium [extracellular space] + L-Alanine [extracellular space] + L-Methionine [cytosol] → Sodium [cytosol] + L-Alanine [cytosol] + L-Methionine [extracellular space]. Y+Lat2 Utilized Transport, encoded by SLC7A6. MetaNetX MNXR105630.
- Sodium [extracellular space] + L-Alanine [cytosol] + L-Tyrosine [extracellular space] → Sodium [cytosol] + L-Alanine [extracellular space] + L-Tyrosine [cytosol]. Y+Lat2 Utilized Transport, encoded by SLC7A6. MetaNetX MNXR105705.
- Sodium [extracellular space] + L-Alanine [extracellular space] + L-Tryptophan [cytosol] → Sodium [cytosol] + L-Alanine [cytosol] + L-Tryptophan [extracellular space]. Y+Lat2 Utilized Transport, encoded by SLC7A6. MetaNetX MNXR105631.
- Sodium [extracellular space] + L-Alanine [cytosol] + L-Leucine [extracellular space] → Sodium [cytosol] + L-Alanine [extracellular space] + L-Leucine [cytosol]. Y+Lat2 Utilized Transport, encoded by SLC7A6. MetaNetX MNXR105730.
- Sodium [extracellular space] + L-Alanine [extracellular space] + L-Phenylalanine [cytosol] → Sodium [cytosol] + L-Alanine [cytosol] + L-Phenylalanine [extracellular space]. Y+Lat2 Utilized Transport, encoded by SLC7A6. MetaNetX MNXR105632.
- Sodium [extracellular space] + L-Alanine [cytosol] + L-Proline [extracellular space] → Sodium [cytosol] + L-Alanine [extracellular space] + L-Proline [cytosol]. Y+Lat2 Utilized Transport, encoded by SLC7A6. MetaNetX MNXR105745.
- Sodium [extracellular space] + L-Alanine [extracellular space] + L-Tyrosine [cytosol] → Sodium [cytosol] + L-Alanine [cytosol] + L-Tyrosine [extracellular space]. Y+Lat2 Utilized Transport, encoded by SLC7A6. MetaNetX MNXR105633.
- Sodium [extracellular space] + L-Alanine [cytosol] + L-Valine [extracellular space] → Sodium [cytosol] + L-Alanine [extracellular space] + L-Valine [cytosol]. Y+Lat2 Utilized Transport, encoded by SLC7A6. MetaNetX MNXR105770.
- Sodium [extracellular space] + L-Alanine [extracellular space] + L-Leucine [cytosol] → Sodium [cytosol] + L-Alanine [cytosol] + L-Leucine [extracellular space]. Y+Lat2 Utilized Transport, encoded by SLC7A6. MetaNetX MNXR105634.
- Sodium [extracellular space] + L-Alanine [cytosol] + L-Homoserine [extracellular space] → Sodium [cytosol] + L-Alanine [extracellular space] + L-Homoserine [cytosol]. Y+Lat2 Utilized Transport, encoded by SLC7A6. MetaNetX MNXR105795.
- Sodium [extracellular space] + L-Alanine [extracellular space] + L-Proline [cytosol] → Sodium [cytosol] + L-Alanine [cytosol] + L-Proline [extracellular space]. Y+Lat2 Utilized Transport, encoded by SLC7A6. MetaNetX MNXR105635.
- Sodium [extracellular space] + L-Alanine [cytosol] + L-Isoleucine [extracellular space] → Sodium [cytosol] + L-Alanine [extracellular space] + L-Isoleucine [cytosol]. Y+Lat2 Utilized Transport, encoded by SLC7A6. MetaNetX MNXR105810.
- Sodium [extracellular space] + L-Alanine [extracellular space] + L-Valine [cytosol] → Sodium [cytosol] + L-Alanine [cytosol] + L-Valine [extracellular space]. Y+Lat2 Utilized Transport, encoded by SLC7A6. MetaNetX MNXR105636.
- L-Alanine [extracellular space] ⇌ L-Alanine [cytosol]. Transport of Alanine via Pat4, encoded by SLC36A4.
- Sodium [extracellular space] + L-Valine [extracellular space] → Sodium [cytosol] + L-Valine [cytosol]. L-Valine Transport in via Sodium Symport, encoded by SLC6A14 or (SLC6A19 and CLTRN) or (SLC6A19 and ACE2). MetaNetX MNXR105189.
- L-Valine [extracellular space] ⇌ L-Valine [cytosol]. L-Valine Transport via Diffusion (Extracellular to Cytosol), encoded by SLC43A1 or SLC43A2. MetaNetX MNXR105190.
- Sodium [extracellular space] + Glycine [extracellular space] + L-Valine [cytosol] → Sodium [cytosol] + Glycine [cytosol] + L-Valine [extracellular space]. Y+Lat2 Utilized Transport, encoded by SLC7A6. MetaNetX MNXR105625.
- D-Alanine [extracellular space] + Glycine [cytosol] ⇌ D-Alanine [cytosol] + Glycine [extracellular space]. D-Alanine/Glycine Reversible Antiport, encoded by SLC7A10 and SLC3A2. MetaNetX MNXR95686.
- D-Alanine [extracellular space] + L-Glutamine [cytosol] ⇌ D-Alanine [cytosol] + L-Glutamine [extracellular space]. L-Alanine/Glutamine Reversible Antiport, encoded by SLC7A10 and SLC3A2. MetaNetX MNXR95685.
- L-Cysteine [extracellular space] + L-Glutamine [cytosol] ⇌ L-Cysteine [cytosol] + L-Glutamine [extracellular space]. L-Cysteine/L-Glutamine Reversible Exchanger, encoded by (SLC3A2 and SLC7A10) or (SLC7A5 and SLC3A2). MetaNetX MNXR97000.